One subsystem of Bifidobacterium longum infantis ATCC 15697 (SysBioengLab/iLR578), a genome-scale metabolic model of Bifidobacterium longum subsp. infantis: 16 reactions and 7 genes.

1. Aconitase, EC 4.2.1.3
   Citrate <=> Isocitrate  (cytosol)
   Genes: Blon_0909

2. aconitase (half-reaction B, Isocitrate hydro-lyase), EC 4.2.1.3
   cis-Aconitate + Water <=> Isocitrate  (cytosol)
   Genes: Blon_0909

3. Isocitrate Dehydrogenase (NADP), EC 1.1.1.42
   Isocitrate + Nicotinamide adenine dinucleotide phosphate => 2-Oxoglutarate + carbon dioxide + Nicotinamide adenine dinucleotide phosphate - reduced  (cytosol)
   Genes: Blon_1051

4. aconitase (half-reaction A, Citrate hydro-lyase), EC 4.2.1.3
   Citrate <=> cis-Aconitate + Water  (cytosol)
   Genes: Blon_0909

5. Oxaloacetate synthase, reversible, EC 2.3.3.1, 2.3.3.3, 4.1.3.7
   Citrate + Coenzyme A + proton <=> Acetyl-CoA + Water + Oxaloacetate  (cytosol)
   Genes: Blon_0594

6. Malate Dehydrogenase, EC 1.1.1.299, 1.1.1.37
   (S)-malate(2-) + Nicotinamide adenine dinucleotide <=> proton + Nicotinamide adenine dinucleotide - reduced + Oxaloacetate  (cytosol)

7. phosphoenolpyruvate carboxykinase, EC 4.1.1.49
   ATP + Oxaloacetate => ADP + carbon dioxide + Phosphoenolpyruvate  (cytosol)

8. succinate dehyrdogenase, EC 1.3.99.1
   Flavin adenine dinucleotide reduced + Ubiquinone-8 <=> Flavin adenine dinucleotide oxidized + Ubiquinol-8  (cytosol)

9. fumarate reductase, EC 1.3.99.1
   Fumarate + Menaquinol 8 => Menaquinone 8 + Succinate  (cytosol)

10. succinate dehydrogenase (irreversible) (menaquinone8)
   Menaquinone 8 + Succinate => Fumarate + Menaquinol 8  (cytosol)
   Genes: Blon_1701 and Blon_1702

11. fumarate reductase, EC 1.3.99.1
   2-Demethylmenaquinol 8 + Fumarate => 2-Demethylmenaquinone 8 + Succinate  (cytosol)

12. succinate dehydrogenase, EC 1.3.5.2
   Flavin adenine dinucleotide oxidized + Succinate <=> Flavin adenine dinucleotide reduced + Fumarate  (cytosol)

13. fumarate reductase, EC 1.3.99.1
   Fumarate + Ubiquinol-8 => Ubiquinone-8 + Succinate  (cytosol)

14. succinate dehydrogenase (irreversible), EC 1.3.5.2
   Ubiquinone-8 + Succinate => Fumarate + Ubiquinol-8  (cytosol)
   Genes: Blon_1701 and Blon_1702

15. Fumarase, EC 4.2.1.2
   Fumarate + Water <=> (S)-malate(2-)  (cytosol)

16. succinyl-CoA synthetase (ADP-forming), EC 6.2.1.5
   ATP + Coenzyme A + Succinate <=> ADP + hydrogenphosphate + Succinyl-CoA  (cytosol)
   Genes: Blon_1161 and Blon_1162

Genes: Blon_0909, Blon_1051, Blon_0594, Blon_1701, Blon_1702, Blon_1161, Blon_1162

Subsystem: Citric acid cycle